Pyrimidine metabolism in Kosmotoga olearia (strain TBF 19.5.1)
Subsystem of Path2Models BMID000000140326, a genome-scale metabolic model of Kosmotoga olearia (strain TBF 19.5.1). It holds 79 reactions and 54 genes.
The model assigns no subsystems; reactions are grouped by the KEGG pathway of their KEGG reaction, so a group may be only a fragment of its pathway. Arrows are two-way because the pipeline did not curate directions.

- UDP + ADP <-> ATP + UMP(2-) in the intracellular. ATP:UMP phosphotransferase (EC 2.7.4.14, 2.7.4.22, 2.7.4.25, 2.7.4.4), encoded by Kole_1706 or Kole_0212 or MetaCyc_GHRV_221_MONOMER or MetaCyc_GHRV_1749_MONOMER. KEGG R00158.
- uracil + 5-phosphoribosyl diphosphate <-> diphosphate(3-) + UMP(2-) in the intracellular. UMP:diphosphate phospho-alpha-D-ribosyltransferase (EC 2.4.2.9), encoded by Kole_1457 or MetaCyc_GHRV_1491_MONOMER. KEGG R00966.
- diphosphate(3-) + A 3'-phosphopolynucleotide <-> UTP (3-) + A 3'-phosphopolynucleotide in the intracellular. UTP:RNA uridylyltransferase (EC 2.7.7.48, 2.7.7.52, 2.7.7.6), encoded by Kole_1837 or Kole_1838 or Kole_1847 or Kole_1874. KEGG R00443.
- UDP + A 3'-phosphopolynucleotide <-> A 3'-phosphopolynucleotide + phosphate in the intracellular. polyribonucleotide:phosphate uridylyltransferase (EC 2.7.7.8), encoded by Kole_1646. KEGG R00438.
- A 3'-phosphopolynucleotide + CTP(3-) <-> diphosphate(3-) + A 3'-phosphopolynucleotide in the intracellular. CTP:RNA cytidylyltransferase (DNA-directed) (EC 2.7.7.48, 2.7.7.6), encoded by Kole_1837 or Kole_1838 or Kole_1847 or Kole_1874. KEGG R00442.
- CDP + A 3'-phosphopolynucleotide <-> A 3'-phosphopolynucleotide + phosphate in the intracellular. polyribonucleotide:phosphate cytidylyltransferase (EC 2.7.7.8), encoded by Kole_1646. KEGG R00440.
- diphosphate(3-) + DNA <-> dCTP(3-) + DNA in the intracellular. Deoxycytidine triphosphate:DNA deoxynucleotidyltransferase (DNA-directed) (EC 2.7.7.7), encoded by Kole_0226 or Kole_0234 or Kole_0531 or Kole_0890 or Kole_0895 or Kole_1868 or Kole_1908 or Kole_1932 or Kole_2018. KEGG R00377.
- 2 H(+) + dCDP + UMP(2-) <-> uridine + dCTP(3-) in the intracellular. dCTP:uridine 5'-phosphotransferase (EC 2.7.1.48), encoded by Kole_0384 or Kole_1557. KEGG R02327.
- 2 H(+) + CMP + dCDP <-> cytidine + dCTP(3-) in the intracellular. dCTP:cytidine 5'-phosphotransferase (EC 2.7.1.48), encoded by Kole_0384 or Kole_1557. KEGG R02371.
- H(+) + CMP + ADP <-> ATP + cytidine in the intracellular. ATP:cytidine 5'-phosphotransferase (EC 2.7.1.-, 2.7.1.48, 2.7.1.76), encoded by Kole_0384 or Kole_1557. KEGG R00513.
- 2 H(+) + UDP + CMP <-> UTP (3-) + cytidine in the intracellular. UTP:cytidine 5'-phosphotransferase (EC 2.7.1.48), encoded by Kole_0384 or Kole_1557. KEGG R00516.
- H(+) + cytidine + GTP <-> H(+) + GDP(2-) + CMP in the intracellular. GTP:cytidine 5'-phosphotransferase (EC 2.7.1.-, 2.7.1.48), encoded by Kole_0384 or Kole_1557. KEGG R00517.
- H(+) + uridine + GTP <-> H(+) + GDP(2-) + UMP(2-) in the intracellular. GTP:uridine 5'-phosphotransferase (EC 2.7.1.48), encoded by Kole_0384 or Kole_1557 or MetaCyc_GHRV_1593_MONOMER. KEGG R00968.
- H(+) + ADP + UMP(2-) <-> uridine + ATP in the intracellular. ATP:uridine 5'-phosphotransferase (EC 2.7.1.48), encoded by Kole_0384 or Kole_1557 or MetaCyc_GHRV_1593_MONOMER. KEGG R00964.
- 2 H(+) + UDP + UMP(2-) <-> UTP (3-) + uridine in the intracellular. UTP:uridine 5'-phosphotransferase (EC 2.7.1.48), encoded by Kole_0384 or Kole_1557. KEGG R00967.
- 2 H(+) + UMP(2-) + IDP <-> uridine + ITP(3-) in the intracellular. ITP:uridine 5'-phosphotransferase (EC 2.7.1.48), encoded by Kole_0384 or Kole_1557. KEGG R00970.
- 2 H(+) + CMP + IDP <-> cytidine + ITP(3-) in the intracellular. ITP:cytidine 5'-phosphotransferase (EC 2.7.1.48), encoded by Kole_0384 or Kole_1557. KEGG R00962.
- H(+) + CMP + dADP <-> dATP + cytidine in the intracellular. dATP:cytidine 5'-phosphotransferase (EC 2.7.1.48), encoded by Kole_0384 or Kole_1557. KEGG R01548.
- 2 H(+) + CMP + dGDP <-> cytidine + dGTP(3-) in the intracellular. dGTP:cytidine 5'-phosphotransferase (EC 2.7.1.48), encoded by Kole_0384 or Kole_1557. KEGG R02091.
- 2 H(+) + dTDP + CMP <-> cytidine + dTTP(3-) in the intracellular. dTTP:cytidine 5'-phosphotransferase (EC 2.7.1.48), encoded by Kole_0384 or Kole_1557. KEGG R02096.
- 2 H(+) + CMP + dUDP <-> cytidine + dUTP(3-) in the intracellular. dUTP:cytidine 5'-phosphotransferase (EC 2.7.1.48), encoded by Kole_0384 or Kole_1557. KEGG R02372.
- H2O + CMP <-> cytidine + phosphate in the intracellular. Cytidine-5'-monophosphate phosphohydrolase (EC 3.1.3.1, 3.1.3.2, 3.1.3.5), encoded by Kole_0744 or Kole_0902. KEGG R00511.
- H(+) + H2O + cytidine <-> NH4(+) + uridine in the intracellular. Cytidine aminohydrolase (EC 3.5.4.5), encoded by Kole_1716 or MetaCyc_GHRV_1760_MONOMER. KEGG R01878.
- 2 H(+) + CTP(3-) + ADP + phosphate <-> UTP (3-) + NH4(+) + ATP in the intracellular. UTP:ammonia ligase (ADP-forming) (EC 6.3.4.2), encoded by Kole_0274. KEGG R00571.
- H(+) + H2O + dCMP(2-) <-> NH4(+) + dUMP in the intracellular. dCMP aminohydrolase (EC 3.5.4.12, 3.5.4.14), encoded by Kole_0321. KEGG R01663.
- H(+) + (6R)-5,10-methylenetetrahydrofolate + dUMP + NADPH <-> dTMP + NADP(+) + (6S)-5,6,7,8-tetrahydrofolate in the intracellular. 5,10-methylenetetrahydrofolate,NADPH:dUMP C-methyltransferase (EC 2.1.1.148), encoded by Kole_0028 or MetaCyc_GHRV_28_MONOMER. KEGG R06613.
- dTDP + ADP <-> dTMP + ATP in the intracellular. ATP:dTMP phosphotransferase (EC 2.7.4.12, 2.7.4.9), encoded by Kole_2040 or MetaCyc_GHRV_2092_MONOMER. KEGG R02094.
- H2O + dTMP <-> thymidine + phosphate in the intracellular. Thymidylate 5'-phosphohydrolase (EC 3.1.3.35, 3.1.3.5), encoded by Kole_0744 or Kole_0902. KEGG R01569.
- H(+) + dTMP + ADP <-> ATP + thymidine in the intracellular. ATP:thymidine 5'-phosphotransferase (EC 2.7.1.21), encoded by Kole_1459 or MetaCyc_GHRV_1493_MONOMER. KEGG R01567.
- thymidine + phosphate <-> thymine + 2-deoxy-alpha-D-ribose 1-phosphate(2-) in the intracellular. thymidine:phosphate deoxy-alpha-D-ribosyltransferase (EC 2.4.2.2, 2.4.2.4), encoded by MetaCyc_GHRV_1610_MONOMER. KEGG R01570.
- 2'-deoxyuridine + phosphate <-> uracil + 2-deoxy-alpha-D-ribose 1-phosphate(2-) in the intracellular. deoxyuridine:orthophosphate 2-deoxy-D-ribosyltransferase (EC 2.4.2.1, 2.4.2.2, 2.4.2.23, 2.4.2.4), encoded by Kole_1474 or Kole_1712 or MetaCyc_GHRV_1610_MONOMER. KEGG R02484.
- uridine + phosphate <-> uracil + alpha-D-ribose 1-phosphate(2-) in the intracellular. Uridine:phosphate alpha-D-ribosyltransferase (EC 2.4.2.2, 2.4.2.3), encoded by Kole_1255 or MetaCyc_GHRV_1610_MONOMER. KEGG R01876.
- cytidine + phosphate <-> alpha-D-ribose 1-phosphate(2-) + cytosine in the intracellular. Cytidine:orthophosphate alpha-D-ribosyltransferase (EC 2.4.2.2), encoded by Kole_1573. KEGG R02296.
- H2O + cytidine <-> beta-D-ribose + cytosine in the intracellular. Cytidine ribohydrolase (EC 3.2.2.1, 3.2.2.3, 3.2.2.8), encoded by Kole_1573. KEGG R02137.
- H(+) + H2O + cytosine <-> NH4(+) + uracil in the intracellular. Cytosine aminohydrolase (EC 3.5.4.1), encoded by MetaCyc_GHRV_2096_MONOMER. KEGG R00974.
- H(+) + H2O + 2'-deoxycytidine <-> NH4(+) + 2'-deoxyuridine in the intracellular. Deoxycytidine aminohydrolase (EC 3.5.4.14, 3.5.4.5), encoded by Kole_1716. KEGG R02485.
- H(+) + dUMP + ADP <-> ATP + 2'-deoxyuridine in the intracellular. ATP:deoxyuridine 5'-phosphotransferase (EC 2.7.1.21, 2.7.1.76), encoded by Kole_1459 or MetaCyc_GHRV_1493_MONOMER. KEGG R02099.
- H(+) + H2O + dCTP(3-) <-> NH4(+) + dUTP(3-) in the intracellular. dCTP aminohydrolase (EC 3.5.4.13, 3.5.4.14), no gene assigned. KEGG R02325.
- 2 H(+) + dUDP + UMP(2-) <-> uridine + dUTP(3-) in the intracellular. dUTP:uridine 5'-phosphotransferase (EC 2.7.1.48), encoded by Kole_0384 or Kole_1557. KEGG R02332.
- thioredoxin disulfide + H2O + dUTP(3-) <-> UTP (3-) + thioredoxin in the intracellular. 2'-Deoxyuridine 5'-triphosphate:oxydized-thioredoxin 2'-oxidoreductase (EC 1.17.4.2), encoded by Kole_0530. KEGG R02023.
- H(+) + thioredoxin disulfide + NADPH <-> thioredoxin + NADP(+) in the intracellular. NADPH:oxidized-thioredoxin oxidoreductase (EC 1.6.4.5, 1.8.1.9), encoded by Kole_0306. KEGG R02016.
- thioredoxin + CTP(3-) <-> thioredoxin disulfide + H2O + dCTP(3-) in the intracellular. 2'-Deoxyuridine 5'-triphosphate:oxydized-thioredoxin 2'-oxidoreductase (EC 1.17.4.2), encoded by Kole_0530. KEGG R02022.
- H(+) + ATP + dCDP <-> dCTP(3-) + ADP in the intracellular. ATP:dCDP phosphotransferase (EC 2.7.4.6), encoded by Kole_0896 or MetaCyc_GHRV_918_MONOMER. KEGG R02326.
- thioredoxin + CDP <-> thioredoxin disulfide + H2O + dCDP in the intracellular. 2'-Deoxycytidine diphosphate:oxidized-thioredoxin 2'-oxidoreductase (EC 1.17.4.1), no gene assigned. KEGG R02024.
- dCDP + ADP <-> dCMP(2-) + ATP in the intracellular. ATP:dCMP phosphotransferase (EC 2.7.4.14, 2.7.4.25, 2.7.4.-), encoded by Kole_0212 or MetaCyc_GHRV_221_MONOMER. KEGG R01665.
- H2O + dCMP(2-) <-> 2'-deoxycytidine + phosphate in the intracellular. 2'-Deoxycytidine 5'-monophosphate phosphohydrolase (EC 3.1.3.-, 3.1.3.5), encoded by Kole_0744 or Kole_0902. KEGG R01664.
- H2O + dCDP <-> H(+) + dCMP(2-) + phosphate in the intracellular. dCDP nucleotidohydrolase (EC 3.6.1.12, 3.6.1.15, 3.6.1.19, 3.6.1.6, 3.6.1.9), encoded by Kole_0212. KEGG R01667.
- thioredoxin + UDP <-> thioredoxin disulfide + H2O + dUDP in the intracellular. 2'-Deoxyuridine 5'-diphosphate:oxidized-thioredoxin 2'-oxidoreductase (EC 1.17.4.1), no gene assigned. KEGG R02018.
- H(+) + ATP + dUDP <-> dUTP(3-) + ADP in the intracellular. ATP:dUDP phosphotransferase (EC 2.7.4.6), encoded by Kole_0896. KEGG R02331.
- H2O + dUTP(3-) <-> H(+) + diphosphate(3-) + dUMP in the intracellular. dUTP nucleotidohydrolase (EC 3.6.1.19, 3.6.1.23), encoded by Kole_0858 or Kole_1940. KEGG R02100.
- dUDP + ADP <-> dUMP + ATP in the intracellular. ATP:dUMP phosphotransferase (EC 2.7.4.14, 2.7.4.22, 2.7.4.25, 2.7.4.4, 2.7.4.9, 2.7.4.-), encoded by Kole_2040. KEGG R02098.
- (6R)-5,10-methylenetetrahydrofolate + dUMP <-> dTMP + dihydrofolate(2-) in the intracellular. 5,10-Methylenetetrahydrofolate:dUMP C-methyltransferase (EC 2.1.1.45), no gene assigned. KEGG R02101.
- diphosphate(3-) + DNA <-> dTTP(3-) + DNA in the intracellular. deoxythymidine triphosphate:DNA deoxynucleotidyltransferase (DNA-directed) (EC 2.7.7.7), encoded by Kole_0226 or Kole_0234 or Kole_0531 or Kole_0890 or Kole_0895 or Kole_1868 or Kole_1908 or Kole_1932 or Kole_2018. KEGG R00378.
- 2 H(+) + dTDP + UMP(2-) <-> uridine + dTTP(3-) in the intracellular. dTTP:uridine 5'-phosphotransferase (EC 2.7.1.48), encoded by Kole_0384 or Kole_1557. KEGG R02097.
- H(+) + dTDP + ATP <-> dTTP(3-) + ADP in the intracellular. ATP:dTDP phosphotransferase (EC 2.7.4.6), encoded by Kole_0896 or MetaCyc_GHRV_918_MONOMER. KEGG R02093.
- H(+) + dADP + UMP(2-) <-> dATP + uridine in the intracellular. dATP:uridine 5'-phosphotransferase (EC 2.7.1.48), encoded by Kole_0384 or Kole_1557. KEGG R01549.
- 2 H(+) + dGDP + UMP(2-) <-> uridine + dGTP(3-) in the intracellular. dGTP:uridine 5'-phosphotransferase (EC 2.7.1.48), encoded by Kole_0384 or Kole_1557. KEGG R01880.
- H2O + UMP(2-) <-> uridine + phosphate in the intracellular. Uridine 5'-monophosphate phosphohydrolase (EC 3.1.3.1, 3.1.3.2, 3.1.3.25, 3.1.3.31, 3.1.3.5, 3.1.4.16), encoded by Kole_0744 or Kole_0902. KEGG R00963.
- H(+) + diphosphate(3-) + UMP(2-) <-> UTP (3-) + H2O in the intracellular. Uridine triphosphate pyrophosphohydrolase (EC 3.1.3.31, 3.1.4.1, 3.6.1.19, 3.6.1.23, 3.6.1.8, 3.6.1.9), encoded by Kole_0858 or Kole_1940. KEGG R00662.
- H(+) + UDP + ATP <-> UTP (3-) + ADP in the intracellular. ATP:UDP phosphotransferase (EC 2.7.4.6), encoded by Kole_0896 or MetaCyc_GHRV_918_MONOMER. KEGG R00156.
- 2 H(+) + CTP(3-) + ADP + L-glutamate + phosphate <-> UTP (3-) + H2O + ATP + L-glutamine zwitterion in the intracellular. UTP:L-glutamine amido-ligase (ADP-forming) (EC 6.3.4.2), encoded by Kole_0274 or MetaCyc_GHRV_283_MONOMER. KEGG R00573.
- H2O + 2 ATP + L-glutamine zwitterion + bicarbonate <-> 2 H(+) + carbamoyl phosphate(2-) + 2 ADP + L-glutamate + phosphate in the intracellular. hydrogen-carbonate:L-glutamine amido-ligase (ADP-forming, carbamate-phosphorylating) (EC 6.3.5.5), no gene assigned. KEGG R00575.
- H(+) + N-carbamoyl-L-aspartate(2-) + phosphate <-> carbamoyl phosphate(2-) + L-aspartate(1-) in the intracellular. carbamoyl-phosphate:L-aspartate carbamoyltransferase (EC 2.1.3.2), encoded by MetaCyc_GHRV_2124_MONOMER. KEGG R01397.
- H(+) + H(+) + UDP + phosphate <-> UTP (3-) + H2O in the intracellular. UTP phosphohydrolase (EC 3.1.3.31, 3.1.3.8, 3.6.1.15, 3.6.1.28, 3.6.1.3, 3.6.1.39, 3.6.1.5, 3.6.1.6, 3.6.1.9, 3.6.3.44, 3.6.4.1, 3.6.4.12, 3.6.4.13, 3.6.4.2, 3.6.4.8, 3.6.4.9), no gene assigned. KEGG R00159.
- orotate + 5-phosphoribosyl diphosphate <-> diphosphate(3-) + orotidine 5'-phosphate(3-) in the intracellular. Orotidine-5'-phosphate:diphosphate phospho-alpha-D-ribosyl-transferase (EC 2.4.2.10), no gene assigned. KEGG R01870.
- H(+) + orotidine 5'-phosphate(3-) <-> CO(2) + UMP(2-) in the intracellular. orotidine-5'-phosphate carboxy-lyase (UMP-forming) (EC 4.1.1.23), no gene assigned. KEGG R00965.
- UDP + H2O <-> H(+) + UMP(2-) + phosphate in the intracellular. UDP phosphohydrolase (EC 3.1.3.31, 3.6.1.15, 3.6.1.22, 3.6.1.42, 3.6.1.5, 3.6.1.6, 3.6.1.9, 3.6.4.9), no gene assigned. KEGG R00155.
- H2O + pseudouridine 5'-phosphate(2-) <-> uracil + D-ribose 5-phosphate in the intracellular. uracil hydro-lyase (adding D-ribose 5-phosphate;pseudouridine-5'-phosphate-forming) (EC 3.2.-.-, 4.2.1.70), encoded by Kole_1400. KEGG R01055.
- H2O + 5,6-dihydrouracil <-> H(+) + N-carbamoyl-beta-alaninate in the intracellular. 5,6-Dihydrouracil amidohydrolase (EC 3.5.2.2), encoded by Kole_2072. KEGG R02269.
- H2O + 5,6-dihydrothymine <-> H(+) + 3-ureido-isobutyrate in the intracellular. 5,6-Dihydrothymine amidohydrolase (EC 3.5.2.2), encoded by Kole_2072. KEGG R03055.
- H2O + 2',3'-cyclic UMP <-> H(+) + 3'-UMP in the intracellular. 2',3'-Cyclic UMP 3'-nucleotidohydrolase (EC 3.1.4.16), encoded by Kole_1113. KEGG R03538.
- H2O + 2',3'-cyclic CMP <-> H(+) + 3'-CMP in the intracellular. 2',3'-Cyclic CMP 3'-nucleotidohydrolase (EC 3.1.4.16), encoded by Kole_1113. KEGG R03929.
- orotate + succinate(2-) <-> (S)-dihydroorotate + fumarate(2-) in the intracellular. (S)-dihydroorotate:fumarate oxidoreductase (EC 1.3.98.1), encoded by MetaCyc_GHRV_2127_MONOMER. KEGG R01867.
- H2O + (S)-dihydroorotate <-> H(+) + N-carbamoyl-L-aspartate(2-) in the intracellular. (S)-dihydroorotate amidohydrolase (EC 3.5.2.3), encoded by MetaCyc_GHRV_2125_MONOMER. KEGG R01993.
- H(+) + NADH(2-) + orotate <-> (S)-dihydroorotate + NAD(+) in the intracellular. (S)-dihydroorotate:NAD+ oxidoreductase (EC 1.3.1.14, 1.3.3.2, 1.3.99.11), encoded by MetaCyc_GHRV_2127_MONOMER. KEGG R01869.
- H(+) + CDP + ATP <-> CTP(3-) + ADP in the intracellular. ATP:CDP phosphotransferase (EC 2.7.4.3, 2.7.4.6), encoded by Kole_0896 or MetaCyc_GHRV_918_MONOMER. KEGG R00570.
- H2O + CTP(3-) <-> H(+) + CDP + phosphate in the intracellular. CTP phosphohydrolase (EC 3.1.3.2, 3.1.3.8, 3.1.4.16, 3.1.4.37, 3.6.1.15, 3.6.1.28, 3.6.1.3, 3.6.1.5, 3.6.1.6, 3.6.1.9, 3.6.3.44, 3.6.4.1, 3.6.4.12, 3.6.4.13, 3.6.4.2, 3.6.4.8, 3.6.4.9), no gene assigned. KEGG R00569.
- CDP + ADP <-> ATP + CMP in the intracellular. ATP:CMP phosphotransferase (EC 2.7.4.14, 2.7.4.25, 2.7.4.3), encoded by Kole_0212 or MetaCyc_GHRV_221_MONOMER. KEGG R00512.
- H2O + CDP <-> H(+) + CMP + phosphate in the intracellular. CDP phosphohydrolase (EC 3.1.3.2, 3.1.3.31, 3.1.4.16, 3.1.4.37, 3.6.1.15, 3.6.1.5, 3.6.1.6, 3.6.1.9, 3.6.4.9), no gene assigned. KEGG R00514.

Genes: Kole_1706, Kole_0212, MetaCyc_GHRV_221_MONOMER, MetaCyc_GHRV_1749_MONOMER, Kole_0028, MetaCyc_GHRV_28_MONOMER, Kole_1646, Kole_1837, Kole_1838, Kole_1847, Kole_1874, Kole_0896, MetaCyc_GHRV_918_MONOMER, Kole_0274, MetaCyc_GHRV_283_MONOMER, Kole_1457, MetaCyc_GHRV_1491_MONOMER, Kole_0384, Kole_1557, MetaCyc_GHRV_1593_MONOMER, Kole_0744, Kole_0902, Kole_1255, MetaCyc_GHRV_1610_MONOMER, Kole_2072, Kole_1716, MetaCyc_GHRV_1760_MONOMER, Kole_1573, Kole_0306, Kole_0530, Kole_0226, Kole_0234, Kole_0531, Kole_0890, Kole_0895, Kole_1868, Kole_1908, Kole_1932, Kole_2018, Kole_0321, Kole_2040, Kole_1459, MetaCyc_GHRV_1493_MONOMER, Kole_1474, Kole_1712, MetaCyc_GHRV_2092_MONOMER, Kole_1113, Kole_0858, Kole_1940, Kole_1400, MetaCyc_GHRV_2125_MONOMER, MetaCyc_GHRV_2124_MONOMER, MetaCyc_GHRV_2127_MONOMER, MetaCyc_GHRV_2096_MONOMER